Pathway: Oxidative phosphorylation - Shewanella sp. MR-7
KEGG pathway shm00190
Organism: Shewanella sp. MR-7 (Prokaryotes > Bacteria > other Gammaproteobacteria > Shewanella)
Genes are placed on KEGG's reference pathway by orthology. The organism may not use every step.
Class: Metabolism > Energy metabolism

[Reactions]
* Succinate + Quinone => Fumarate + Hydroquinone. Quinone + Succinate <=> Hydroquinone + Fumarate (R02164, EC 1.3.5.1). Catalysed by succinate dehydrogenase flavoprotein subunit: Shewmr7_3621; succinate dehydrogenase flavoprotein subunit: Shewmr7_1708; succinate dehydrogenase iron-sulfur subunit: Shewmr7_1709; succinate dehydrogenase cytochrome b subunit: Shewmr7_1706; succinate dehydrogenase membrane anchor subunit: Shewmr7_1707; succinate dehydrogenase iron-sulfur subunit: Shewmr7_3620; succinate dehydrogenase subunit C: Shewmr7_3622, Shewmr7_3623.

[Other genes on the map]
* Shewmr7_3026: NADH dehydrogenase [K03885; EC 1.6.5.9]
* Shewmr7_3428: ubiquinol-cytochrome c reductase, iron-sulfur subunit [K00411; EC 7.1.1.8]
* Shewmr7_3427: Cytochrome b/b6, N-terminal domain protein [K00412]
* Shewmr7_3426: cytochrome c1 [K00413]
* Shewmr7_3872: protoheme IX farnesyltransferase [K02257; EC 2.5.1.141]
* Shewmr7_3918: protoheme IX farnesyltransferase [K02257; EC 2.5.1.141]
* Shewmr7_3917: cytochrome C oxidase subunit IV [K02300]
* Shewmr7_3867: cytochrome c oxidase, subunit III [K02276; EC 7.1.1.9]
* Shewmr7_3865: Cytochrome-c oxidase [K02274; EC 7.1.1.9]
* Shewmr7_3864: cytochrome c oxidase, subunit II [K02275; EC 7.1.1.9]
* Shewmr7_3866: cytochrome c oxidase assembly protein CtaG/Cox11 [K02258]
* Shewmr7_3871: cytochrome oxidase assembly [K02259; EC 1.17.99.9]
* Shewmr7_1969: cytochrome c oxidase, cbb3-type, subunit I [K00404; EC 7.1.1.9]
* Shewmr7_1968: cytochrome c oxidase, cbb3-type, subunit II [K00405]
* Shewmr7_1967: Cbb3-type cytochrome oxidase component [K00407]
* Shewmr7_1966: cytochrome c oxidase, cbb3-type, subunit III [K00406]
* Shewmr7_3916: cytochrome c oxidase, subunit III [K02299]
* Shewmr7_3915: Cytochrome-c oxidase [K02298; EC 7.1.1.3]
* Shewmr7_3914: ubiquinol oxidase, subunit II [K02297; EC 7.1.1.3]
* Shewmr7_0964: cytochrome bd ubiquinol oxidase, subunit I [K00425; EC 7.1.1.7]
* Shewmr7_1310: cytochrome bd ubiquinol oxidase, subunit I [K00425; EC 7.1.1.7]
* Shewmr7_0963: cytochrome d ubiquinol oxidase, subunit II [K00426; EC 7.1.1.7]
* Shewmr7_1311: cytochrome d ubiquinol oxidase, subunit II [K00426; EC 7.1.1.7]
* Shewmr7_1312: cyd operon protein YbgT [K00424; EC 7.1.1.7]
* Shewmr7_4019: ATP synthase F1, alpha subunit [K02111; EC 7.1.2.2, 7.2.2.1]
* Shewmr7_4017: ATP synthase F1, beta subunit [K02112; EC 7.1.2.2, 7.2.2.1]
* Shewmr7_4018: ATP synthase F1, gamma subunit [K02115]
* Shewmr7_4020: ATP synthase F1, delta subunit [K02113]
* Shewmr7_4016: ATP synthase F1, epsilon subunit [K02114]
* Shewmr7_4023: ATP synthase F0, A subunit [K02108]
* Shewmr7_4021: ATP synthase F0, B subunit [K02109]
* Shewmr7_4022: ATP synthase F0, C subunit [K02110]
* Shewmr7_0413: Inorganic diphosphatase [K15986; EC 3.6.1.1]
* Shewmr7_2284: Polyphosphate kinase [K00937; EC 2.7.4.1]

[Compounds on the reference map, across all species]
H2O; ATP; NAD+; NADH; Oxygen; ADP; Orthophosphate; Diphosphate; Succinate; H+; Fumarate; Triphosphate

[Modules complete in this genome]
* Cytochrome c oxidase, cbb3-type (M00156)
* Cytochrome bd ubiquinol oxidase (M00153)
* Succinate dehydrogenase, prokaryotes (M00149)
* Cytochrome bc1 complex respiratory unit (M00151)
* Cytochrome c oxidase, prokaryotes (M00155)
* Cytochrome o ubiquinol oxidase (M00417)
* F-type ATPase, prokaryotes and chloroplasts (M00157)
